Oxidative Phosphorylation in Fournierella massiliensis AM2
Subsystem of EMBL GEMs Fournierella massiliensis AM2, a genome-scale metabolic model of Fournierella massiliensis AM2. It holds 8 reactions and 6 genes.
The model file names no subsystems; reactions are grouped by the subsystem or pathway that their identifiers have in BiGG, VMH, KEGG or MetaCyc, so a group may be only a fragment of its pathway.

- ATP [cytosol] + H2O [cytosol] + Calcium [extracellular space] -> ADP [cytosol] + Calcium [cytosol] + H+ [cytosol] + Phosphate [cytosol]. Calcium transport via ABC system (EC 3.6.3.8), encoded by WP_058965988.1.
- L-Lactate + Ubiquinone-8 -> Pyruvate + Ubiquinol-8 in the cytosol. L-Lactate dehydrogenase (ubiquinone) (EC 1.1.2.3), encoded by WP_058963504.1.
- H+ + NADPH + Oxidized thioredoxin -> NADP+ + Reduced thioredoxin in the cytosol. Thioredoxin reductase (NADPH) (EC 1.8.1.9), encoded by WP_058964027.1 or ACESYO_RS16165 [WP_058967097_1] or WP_082669609.1.
- L-Lactate + Menaquinone 8 -> Menaquinol 8 + Pyruvate in the cytosol. L-Lactate dehydrogenase (menaquinone) (EC 1.1.2.3), encoded by WP_058963504.1.
- Menaquinol 8 [cytosol] + Trithionate [periplasm] -> 4 H+ [cytosol] + Menaquinone 8 [cytosol] + Sulfite [periplasm] + Thiosulfate [periplasm]. Trithionate Reductase, no gene assigned.
- H+ + Menaquinone 8 + NADH -> Menaquinol 8 + NAD+ in the cytosol. NADH dehydrogenase (menaquinone-8 & 0 protons), encoded by ACESYO_RS09755 [WP_058964338_1].
- H+ + Menaquinone 8 + NADPH -> Menaquinol 8 + NADP+ in the cytosol. NADPH Quinone Reductase (Menaquinone-8), encoded by ACESYO_RS09755 [WP_058964338_1].
- Ubiquinol-8 [cytosol] + 2 H+ [periplasm] + Thiosulfate [periplasm] -> 2 H+ [cytosol] + Ubiquinone-8 [cytosol] + Hydrogen sulfide [periplasm] + Sulfite [periplasm]. Thiosulfate Dehydrogenase ubiquinone 8  periplasm, no gene assigned.

Genes: WP_058965988.1, WP_058963504.1, ACESYO_RS09755, WP_058964027.1, ACESYO_RS16165, WP_082669609.1